A KEGG organism pathway
Organism: Prochlorococcus marinus MIT 9211 (Prokaryotes > Bacteria > Cyanobacteriota > Prochlorococcus)
The steps and any description are KEGG's general ones. This genome's genes are matched to them by orthology.

[Reaction sequence 1 (genes listed for only part of it)]
1. Pyruvate => (R)-2-Methylmalate. Reaction R07399. No gene is listed for this step.
2. (R)-2-Methylmalate <=> 2-Methylmaleate. (R)-2-Methylmalate <=> 2-Methylmaleate + H2O (R03896, EC 4.2.1.35). Catalysed by 3-isopropylmalate/(R)-2-methylmalate dehydratase large subunit: leuC (P9211_02821); 3-isopropylmalate/(R)-2-methylmalate dehydratase small subunit: leuD (P9211_02811).
3. 2-Methylmaleate <=> D-erythro-3-Methylmalate. 2-Methylmaleate + H2O <=> D-erythro-3-Methylmalate (R03898, EC 4.2.1.35). Catalysed by 3-isopropylmalate/(R)-2-methylmalate dehydratase large subunit: leuC; 3-isopropylmalate/(R)-2-methylmalate dehydratase small subunit: leuD.
4. D-erythro-3-Methylmalate <=> 2-Oxobutanoate. 2-Oxobutanoate + CO2 + NADH + H+ <=> D-erythro-3-Methylmalate + NAD+ (R00994, EC 1.1.1.85). Catalysed by 3-isopropylmalate dehydrogenase: leuB (P9211_09751).

[Further reactions]
Pyruvate => (S)-2-Acetolactate. (S)-2-Acetolactate + CO2 <=> 2 Pyruvate (R00226, EC 2.2.1.6). Catalysed by acetolactate synthase I/II/III large subunit: ilvB (P9211_05291); acetolactate synthase I/III small subunit: ilvN (P9211_12301).

This pathway is C5-Branched dibasic acid metabolism - Prochlorococcus marinus MIT 9211.
KEGG pathway pmj00660
Class: Metabolism > Carbohydrate metabolism
